Starch and sucrose metabolism in Kingella kingae KK12
Subsystem of 1305786.3 (emmamglass/ProbioticsAndWomensHealth), a genome-scale metabolic model of Kingella kingae KK12. It holds 3 reactions and 3 genes.
The model file names no subsystems; reactions are grouped by the subsystem or pathway that their identifiers have in BiGG, VMH, KEGG or MetaCyc, so a group may be only a fragment of its pathway.
Gene identifiers with a prefix, such as kki:KKKWG1_1953, appear to be sequence matches in KEGG and can belong to other species.

- beta-D-Glucose 1-phosphate <=> beta-D-Glucose 6-phosphate in the cytosol. beta-D-Glucose 1-phosphate 1,6-phosphomutase (EC 5.4.2.6), encoded by kki:KKKWG1_1953.
- beta-D-Glucose 1-phosphate + ALPHA-D-GLUCOSE => Maltose + Phosphate in the cytosol. Maltose:phosphate 1-beta-D-glucosyltransferase (EC 2.4.1.8), encoded by kki:KKKWG1_1952.
- UDPglucuronate <=> UDPgalacturonate in the cytosol. UDP glucuronic epimerase (EC 5.1.3.6), encoded by deo:CAY53_10930.